One subsystem of Model Exported from COBRA Toolbox (emilpaulitz/PCM), a genome-scale metabolic model of an organism or community that the file does not name: 5 reactions and 3 genes.

reaction | equation | compartment | EC | gene rule | PMID
3-hydroxyglutaryl-[acp]-methyl-ester hydro-lyase | 3-Hydroxyglutaryl-[acp] methyl ester ⇌ H2O, water + Enoylglutaryl-[acp] methyl ester | chloroplast | 4.2.1.59 | LOC100835546 | -
3-hydroxypimeloyl-[acp]-methyl-ester hydro-lyase | 3-Hydroxypimeloyl-[acp] methyl ester ⇌ H2O, water + Enoylpimeloyl-[acp] methyl ester | chloroplast | 4.2.1.59 | LOC100835546 | -
pimeloyl-CoA:L-alanine C-carboxyhexanoyltransferase (decarboxylating) | L-Alanine + Pimeloyl-CoA → CoA + CO2, carbon dioxide + 4 H+, proton + 8-Amino-7-oxononanoate | chloroplast | 2.3.1.47 | - | -
S-adenosyl-L-methionine:8-amino-7-oxononanoate aminotransferase | S-Adenosylmethionine + 8-Amino-7-oxononanoate ⇌ S-Adenosyl-4-methylthio-2-oxobutanoate + 7,8-Diaminononanoate | chloroplast | 2.6.1.62 | Potri.006G170400 or Potri.018G095601 | -
7,8-diaminononanoate:carbon-dioxide cyclo-ligase | Adenosine 5-triphosphate + CO2, carbon dioxide + 7,8-Diaminononanoate → Adenosine 5-diphosphate + Orthophosphate + 2 H+, proton + Dethiobiotin | chloroplast | 6.3.3.3 | Potri.006G170400 or Potri.018G095601 | -

Genes: LOC100835546, Potri.006G170400, Potri.018G095601

Subsystem: Biotin metabolism